Aromatic amino acid degradation in Burkholderia pseudomallei K96243
Subsystem of Burkholderia pseudomallei K96243 SEED model (ModelSEED/ProjectNotebooks), a genome-scale metabolic model of Burkholderia pseudomallei K96243. It holds 8 reactions and 10 genes.

1. Indole-3-acetamide amidohydrolase, EC 3.5.1.4
   H2O + Indole-3-acetamide → NH3 + Indoleacetate  (cytosol)
   Genes: peg.2128

2. Phenylpyruvate:oxygen oxidoreductase (hydroxylating,decarboxylating), EC 1.13.11.27
   O2 + Phenylpyruvate → CO2 + 2-Hydroxyphenylacetate  (cytosol)
   Genes: (peg.5589) or (peg.841)

3. 3,4-Dihydroxyphenylacetate:oxygen 2,3-oxidoreductase (decyclizing), EC 1.13.11.15
   O2 + Homoprotocatechuate → H+ + 5-Carboxymethyl-2-hydroxymuconic semialdehyde  (cytosol)
   Genes: (peg.142) or (peg.274)

4. 5-carboxymethyl-2-hydroxymuconic-semialdehyde:NAD+ oxidoreductase, EC 1.2.1.45
   H2O + NAD + 5-Carboxymethyl-2-hydroxymuconic semialdehyde ⇌ NADH + 2 H+ + 5-Carboxymethyl-2-hydroxymuconate  (cytosol)
   Genes: peg.141

5. 5-Carboxymethyl-2-hydroxymuconate, EC 5.3.3.10
   5-Carboxymethyl-2-hydroxymuconate ⇌ 5-Carboxy-2-oxohept-3-enedioate  (cytosol)
   Genes: peg.143

6. L-Phenylalanine,tetrahydrobiopterin:oxygen oxidoreductase, EC 1.14.16.1
   O2 + L-Phenylalanine + Tetrahydrobiopterin → H2O + L-Tyrosine + Dihydrobiopterin  (cytosol)
   Genes: peg.5411

7. rxn02883, EC 4.2.1.-
   2,4-Dihydroxyhept-2-enedioate → H2O + 2-Oxohept-3-enedioate  (cytosol)
   Genes: peg.144

8. rxn01203, EC 4.1.2.-
   2,4-Dihydroxyhept-2-enedioate → Pyruvate + 4-Oxobutanoate  (cytosol)
   Genes: peg.145

Genes: peg.2128, peg.5589, peg.841, peg.141, peg.142, peg.274, peg.143, peg.5411, peg.144, peg.145